One subsystem of Bacteroides_SEED_model (zimmmermann-kogadeeva-group/GEMsembler), a genome-scale metabolic model of an organism or community that the file does not name: 12 reactions and 12 genes.
The model file names no subsystems; reactions are grouped by the subsystem or pathway that their identifiers have in BiGG, VMH, KEGG or MetaCyc, so a group may be only a fragment of its pathway.

1. ATP:pantothenate 4'-phosphotransferase, EC 2.7.1.33
   ATP + PAN ⇌ ADP + H+ + 4-phosphopantothenate  (cytosol_0)
   Genes: WP_005831955.1 or WP_005832001.1

2. 4 Phosphopantothenate L cysteine ligase, EC 6.3.2.5
   CTP + L-Cysteine + 4-phosphopantothenate → PPi + CMP + 2 H+ + (R)-4'-Phosphopantothenoyl-L-cysteine  (cytosol_0)
   Genes: WP_005831384.1

3. N-[(R)-4'-Phosphopantothenoyl]-L-cysteine carboxy-lyase, EC 4.1.1.36
   H+ + (R)-4'-Phosphopantothenoyl-L-cysteine → CO2 + Phosphopantetheine  (cytosol_0)
   Genes: WP_005831384.1 and WP_005831384.1

4. ATP:pantetheine-4'-phosphate adenylyltransferase, EC 2.7.7.3
   ATP + Phosphopantetheine ⇌ PPi + Dephospho-CoA  (cytosol_0)
   Genes: WP_005830918.1

5. ATP:dephospho-CoA 3'-phosphotransferase, EC 2.7.1.24
   ATP + Dephospho-CoA → ADP + CoA + H+  (cytosol_0)
   Genes: WP_005831790.1

6. 4 Phosphopantothenate L cysteine ligase, EC 6.3.2.5, 6.3.2.51
   ATP + L-Cysteine + 4-phosphopantothenate → PPi + AMP + 2 H+ + (R)-4'-Phosphopantothenoyl-L-cysteine  (cytosol_0)
   Genes: WP_005831384.1

7. Pantoate NADP plus 2 oxidoreductase, EC 1.1.1.169
   NADP + Pantoate ⇌ NADPH + H+ + 2-Dehydropantoate  (cytosol_0)
   Genes: WP_005824862.1 or WP_005824862.1

8. 5 10 Methylenetetrahydrofolate 3 methyl 2 oxobutanoate hydroxymethyltransferase, EC 2.1.2.11
   H2O + 3-Methyl-2-oxobutanoate + 5-10-Methylenetetrahydrofolate ⇌ Tetrahydrofolate + 2-Dehydropantoate  (cytosol_0)
   Genes: WP_034523185.1 or (WP_005824030.1 or WP_005828546.1)

9. 2,3-Dihydroxy-3-methylbutanoate:NADP+ oxidoreductase (isomerizing), EC 1.1.1.86
   H+ + NADPH + ALCTT → NADP + 2,3-Dihydroxy-isovalerate  (cytosol_0)
   Genes: unknown gene

10. 2,3-Dihydroxy-3-methylbutanoate hydro-lyase, EC 4.2.1.9
   2,3-Dihydroxy-isovalerate → H2O + 3-Methyl-2-oxobutanoate  (cytosol_0)
   Genes: WP_005833140.1

11. [Acyl-carrier-protein] 4'-pantetheine-phosphohydrolase, EC 3.1.4.14
   H2O + ACP → 2 H+ + Phosphopantetheine + apo-ACP  (cytosol_0)
   Genes: WP_005828174.1

12. CoA:apo-[acyl-carrier-protein] pantetheinephosphotransferase, EC 2.7.8.-, 2.7.8.7
   CoA + apo-ACP ⇌ Adenosine 3-5-bisphosphate + ACP  (cytosol_0)
   Genes: WP_005828357.1

Genes: WP_005831384.1, WP_005833140.1, WP_005831790.1, WP_005830918.1, WP_005828174.1, WP_005828357.1, WP_005831955.1, WP_005832001.1, WP_005824862.1, WP_034523185.1, WP_005824030.1, WP_005828546.1

Subsystem: Pantothenate and CoA biosynthesis